AGORA 1.03 Veillonella atypica ACS-049-V-Sch6: Glyoxylate and dicarboxylate metabolism
Organism: Veillonella atypica ACS-049-V-Sch6
6 reactions and 10 genes.

- Formate + NAD+ -> CO2 + NADH in the cytosol. Formate Dehydrogenase (EC 1.2.1.2), encoded by g.3463.peg.322.
- CO2 + glycolaldehyde -> H+ + 3-hydroxypyruvate in the cytosol. Glycoaldehyde:CO2 ligase, encoded by g.3463.peg.736.
- ATP + D-glycerate -> D-Glycerate 2-phosphate + ADP + H+ in the cytosol. Glycerate Kinase (EC 2.7.1.165, 2.7.1.31), encoded by g.3463.peg.1520.
- H+ + (S)-lactaldehyde + NADH <-> (S)-propane-1,2-diol + NAD+ in the cytosol. lacaldehyde reductase (S-propane-1,2-diol forming) (EC 1.1.1.77), encoded by g.3463.peg.189 or g.3463.peg.189.
- 2-phosphonatoglycolate(3-) + H2O -> glycolate + phosphate in the cytosol. Phosphoglycolate Phosphatase (EC 3.1.3.18), encoded by g.3463.peg.677 or g.3463.peg.1416.
- L-tartrate -> H2O + Oxaloacetate in the cytosol. L(+)-tartrate dehydratase (EC 4.2.1.32), encoded by (g.3463.peg.1101 or g.3463.peg.1277) or (g.3463.peg.1586 or g.3463.peg.1131).